One subsystem of Path2Models BMID000000142816, a genome-scale metabolic model of Staphylococcus aureus (strain TCH60): 13 reactions and 10 genes.
The model assigns no subsystems; reactions are grouped by the KEGG pathway of their KEGG reaction, so a group may be only a fragment of its pathway. Arrows are two-way because the pipeline did not curate directions.

1. 4-(2-carboxyphenyl)-4-oxobutanoyl-CoA dehydratase (cyclizing), EC 4.1.3.36
   H2O + 1,4-dihydroxy-2-naphthoyl-CoA(4-) <=> H(+) + 4-(2'-carboxyphenyl)-4-oxobutyryl-CoA  (intracellular)
   Genes: HMPREF0772_12189
   KEGG R07263

2. O-Succinylbenzoate:CoA ligase (AMP-forming), EC 6.2.1.26
   diphosphate(3-) + AMP + 4-(2'-carboxyphenyl)-4-oxobutyryl-CoA <=> CoA + 2-succinatobenzoate + ATP  (intracellular)
   Genes: HMPREF0772_11360
   KEGG R04030

3. (1R,6R)-6-hydroxy-2-succinylcyclohexa-2,4-diene-1-carboxylate hydrolyase (2-succinylbenzoate-forming), EC 4.2.1.113
   2-succinatobenzoate + H2O <=> (1R,6R)-2-(3-carboxylatopropanoyl)-6-hydroxycyclohexa-2,4-diene-1-carboxylate  (intracellular)
   Genes: HMPREF0772_11361
   KEGG R04031

4. 2-succinyl-6-hydroxy-2,4-cyclohexadiene-1-carboxylate synthase, EC 4.2.99.20
   (1R,6R)-2-(3-carboxylatopropanoyl)-6-hydroxycyclohexa-2,4-diene-1-carboxylate + pyruvate <=> 2-succinyl-5-enolpyruvyl-6-hydroxy-3-cyclohexene-1-carboxylate  (intracellular)
   Genes: HMPREF0772_12190
   KEGG R08166

5. 2-succinyl-5-enolpyruvyl-6-hydroxy-3-cyclohexene-1-carboxylate synthase, EC 2.2.1.9
   H(+) + 2-oxoglutarate + isochorismate(2-) <=> CO(2) + 2-succinyl-5-enolpyruvyl-6-hydroxy-3-cyclohexene-1-carboxylate  (intracellular)
   Genes: HMPREF0772_12191
   KEGG R08165

6. all-trans-polyprenyl diphosphate:1,4-dihydroxy-2-naphthoate polyprenyltransferase, EC 2.5.1.74
   1,4-dihydroxy-2-naphthoate + all-trans-Octaprenyl diphosphate <=> diphosphate(3-) + CO(2) + 2-Demethylmenaquinone  (intracellular)
   Genes: HMPREF0772_12194
   KEGG R05617

7. S-adenosyl-L-methione:demethylmenaquinone methyltransferase, EC 2.1.1.163
   H(+) + S-adenosyl-L-homocysteine + Menaquinone <=> S-adenosyl-L-methionine + 2-Demethylmenaquinone  (intracellular)
   Genes: HMPREF0772_11735
   KEGG R04993

8. R06859, EC 2.1.1.163
   H(+) + Phylloquinone + S-adenosyl-L-homocysteine <=> S-adenosyl-L-methionine + demethylphylloquinone  (intracellular)
   Genes: HMPREF0772_11735
   KEGG R06859

9. R06858, EC 2.5.1.-
   1,4-dihydroxy-2-naphthoate + Phytyl diphosphate <=> diphosphate(3-) + CO(2) + demethylphylloquinone  (intracellular)
   Genes: HMPREF0772_12194
   KEGG R06858

10. R08774, EC 2.1.1.201
   S-adenosyl-L-homocysteine + 2-Polyprenyl-3-methyl-6-methoxy-1,4-benzoquinone <=> S-adenosyl-L-methionine + 2-Polyprenyl-6-methoxy-1,4-benzoquinone  (intracellular)
   Genes: HMPREF0772_11735
   KEGG R08774

11. methyltransferase, EC 2.1.1.163, 2.1.1.201
   H(+) + S-adenosyl-L-homocysteine + 2-Octaprenyl-3-methyl-6-methoxy-1,4-benzoquinone <=> S-adenosyl-L-methionine + 6-methoxy-2-octaprenyl-1,4-benzoquinone  (intracellular)
   Genes: HMPREF0772_11735
   KEGG R04990

12. chorismate hydroxymutase, EC 5.4.4.2, 5.4.99.6
   chorismate(2-) <=> isochorismate(2-)  (intracellular)
   Genes: HMPREF0772_12193
   KEGG R01717

13. L-tyrosine:2-oxoglutarate aminotransferase, EC 2.6.1.1, 2.6.1.5, 2.6.1.57, 2.6.1.9
   2-oxoglutarate + L-tyrosine zwitterion <=> 3-(4-hydroxyphenyl)pyruvate + L-glutamate  (intracellular)
   Genes: HMPREF0772_10509 or HMPREF0772_12463
   KEGG R00734

Genes: HMPREF0772_12190, HMPREF0772_12189, HMPREF0772_11360, HMPREF0772_11361, HMPREF0772_12191, HMPREF0772_12193, HMPREF0772_11735, HMPREF0772_12194, HMPREF0772_10509, HMPREF0772_12463

Subsystem: Ubiquinone and other terpenoid-quinone biosynthesis